Sink in Bifidobacterium longum subsp. infantis
Subsystem of Bifidobacterium longum infantis ATCC 15697 (SysBioengLab/iLR578), a genome-scale metabolic model of Bifidobacterium longum subsp. infantis. It holds 5 reactions.

Boundary reactions, cytosol, leaves the system: Lipoteichoic Acid; Phosphatidylglycerophosphate (didodecanoyl, n-C12:0); Phosphatidylglycerophosphate (ditetradecanoyl, n-C14:0); Phosphatidylglycerophosphate (dihexadecanoyl, n-C16:0); Phosphatidylglycerophosphate (dioctadecanoyl, n-C18:0).